Pathway: Biosynthesis of secondary metabolites - Mucilaginibacter sp. KACC 22063
KEGG pathway muci01110
Organism: Mucilaginibacter sp. KACC 22063 (Prokaryotes > Bacteria > Bacteroidota > Mucilaginibacter)
Projected from a reference pathway through KEGG orthologs, so not all of it need apply to this organism.
Only part of this genome's gene assignments is listed here.
Class: Pathway map

## Reactions
Pyruvate <=> (S)-2-Acetolactate. (S)-2-Acetolactate + CO2 <=> 2 Pyruvate (R00226, EC 2.2.1.6). Catalysed by acetolactate synthase I/III small subunit: ilvN (PQ461_05585).
2-Oxobutanoate <=> (S)-2-Aceto-2-hydroxybutanoate. Pyruvate + 2-Oxobutanoate <=> (S)-2-Aceto-2-hydroxybutanoate + CO2 (R08648, EC 2.2.1.6). Catalysed by acetolactate synthase I/III small subunit: ilvN.
Uroporphyrinogen III <=> Coproporphyrinogen III. Uroporphyrinogen III <=> Coproporphyrinogen III + 4 CO2 (R03197, EC 4.1.1.37). Catalysed by uroporphyrinogen decarboxylase: hemE (PQ461_05505).
Glycine <=> Ammonia. Glycine + Tetrahydrofolate + NAD+ <=> 5,10-Methylenetetrahydrofolate + Ammonia + CO2 + NADH + H+ (R01221, EC 1.4.1.27). Catalysed by dihydrolipoyl dehydrogenase: lpdA (PQ461_05815), lpdA (PQ461_08060); glycine cleavage system T protein (aminomethyltransferase): gcvT (PQ461_00300).
2-Phospho-4-(cytidine 5'-diphospho)-2-C-methyl-D-erythritol <=> 2-C-Methyl-D-erythritol 2,4-cyclodiphosphate. 2-Phospho-4-(cytidine 5'-diphospho)-2-C-methyl-D-erythritol <=> 2-C-Methyl-D-erythritol 2,4-cyclodiphosphate + CMP (R05637, EC 4.6.1.12). Catalysed by 2-C-methyl-D-erythritol 2,4-cyclodiphosphate synthase: ispF (PQ461_19460).
L-Methionine <=> S-Adenosyl-L-methionine. Orthophosphate + Diphosphate + S-Adenosyl-L-methionine <=> ATP + L-Methionine + H2O (R00177, EC 2.5.1.6). Catalysed by S-adenosylmethionine synthetase: metK (PQ461_19625).
L-Glutamine <=> Carbamoyl phosphate. 2 ATP + L-Glutamine + HCO3- + H2O <=> 2 ADP + Orthophosphate + L-Glutamate + Carbamoyl phosphate (R00575, EC 6.3.5.5). Catalysed by carbamoyl-phosphate synthase large subunit: carB (PQ461_00620); carbamoyl-phosphate synthase small subunit: carA (PQ461_17555).
L-Citrulline <=> N-(L-Arginino)succinate. ATP + L-Citrulline + L-Aspartate <=> AMP + Diphosphate + N-(L-Arginino)succinate (R01954, EC 6.3.4.5). Catalysed by argininosuccinate synthase: argG (PQ461_12570).
Acetyl-CoA <=> Malonyl-CoA. ATP + Acetyl-CoA + HCO3- <=> ADP + Orthophosphate + Malonyl-CoA (R00742, EC 6.4.1.2). Catalysed by acetyl-CoA carboxylase, biotin carboxylase subunit: accC (PQ461_01175), accC (PQ461_10570); acetyl-CoA carboxylase carboxyl transferase subunit beta: accD (PQ461_14370).
Acetate <=> Acetyl-CoA. ATP + Acetate + CoA <=> AMP + Diphosphate + Acetyl-CoA (R00235, EC 6.2.1.1). Catalysed by acetyl-CoA synthetase: acs (PQ461_05865).
Pyruvate <=> Phosphoenolpyruvate. ATP + Pyruvate <=> ADP + Phosphoenolpyruvate (R00200, EC 2.7.1.40). Catalysed by pyruvate kinase: pyk (PQ461_02770).
Pyruvate <=> Acetyl-CoA. Pyruvate + CoA + NAD+ <=> Acetyl-CoA + CO2 + NADH + H+ (R00209, EC 1.2.1.104). Catalysed by dihydrolipoyl dehydrogenase: lpdA.
2-Oxoglutarate <=> Succinyl-CoA. 2-Oxoglutarate + CoA + NAD+ <=> Succinyl-CoA + CO2 + NADH + H+ (R08549, EC 1.2.1.105). Catalysed by dihydrolipoyl dehydrogenase: lpdA.
Uroporphyrinogen I <=> Coproporphyrinogen I. Uroporphyrinogen I <=> Coproporphyrinogen I + 4 CO2 (R04972, EC 4.1.1.37). Catalysed by uroporphyrinogen decarboxylase: hemE.
L-Serine <=> Pyruvate. L-Serine <=> Pyruvate + Ammonia (R00220, EC 4.3.1.19). Catalysed by threonine dehydratase: ilvA (PQ461_05535).
2-Phospho-D-glycerate <=> 3-Phospho-D-glycerate (R01518, EC 5.4.2.11). Catalysed by 2,3-bisphosphoglycerate-dependent phosphoglycerate mutase: gpmA (PQ461_13580).
Ammonia <=> L-Glutamine. L-Glutamine + H2O <=> L-Glutamate + Ammonia (R00256, EC 6.3.5.5). Catalysed by carbamoyl-phosphate synthase large subunit: carB; carbamoyl-phosphate synthase small subunit: carA.
D-Glyceraldehyde 3-phosphate <=> 3-Phospho-D-glyceroyl phosphate. D-Glyceraldehyde 3-phosphate + Orthophosphate + NAD+ <=> 3-Phospho-D-glyceroyl phosphate + NADH + H+ (R01061, EC 1.2.1.12). Catalysed by glyceraldehyde 3-phosphate dehydrogenase (phosphorylating): gap (PQ461_06305).
2-Oxoadipate <=> Glutaryl-CoA. 2-Oxoadipate + CoA + NAD+ <=> Glutaryl-CoA + CO2 + NADH + H+ (R01933, EC 1.2.1.-). Catalysed by dihydrolipoyl dehydrogenase: lpdA.
(S)-Malate <=> Fumarate. (S)-Malate <=> Fumarate + H2O (R01082, EC 4.2.1.2). Catalysed by fumarate hydratase, class II: fumC (PQ461_00335).
Succinate <=> Succinyl-CoA. ATP + Succinate + CoA <=> ADP + Orthophosphate + Succinyl-CoA (R00405, EC 6.2.1.5). Catalysed by succinyl-CoA synthetase alpha subunit: sucD (PQ461_17680); succinyl-CoA synthetase beta subunit: sucC (PQ461_12980).
L-Threonine <=> 2-Oxobutanoate. L-Threonine <=> 2-Oxobutanoate + Ammonia (R00996, EC 4.3.1.19). Catalysed by threonine dehydratase: ilvA.
Sulfate <=> Adenylyl sulfate. ATP + Sulfate <=> Diphosphate + Adenylyl sulfate (R00529, EC 2.7.7.4). Catalysed by sulfate adenylyltransferase subunit 2: cysD (PQ461_08155).
5'-Phosphoribosyl-N-formylglycinamide <=> 2-(Formamido)-N1-(5'-phosphoribosyl)acetamidine. ATP + 5'-Phosphoribosyl-N-formylglycinamide + L-Glutamine + H2O <=> ADP + Orthophosphate + 2-(Formamido)-N1-(5'-phosphoribosyl)acetamidine + L-Glutamate (R04463, EC 6.3.5.3). Catalysed by phosphoribosylformylglycinamidine synthase subunit PurL: purL (PQ461_12905).
Enzyme N6-(dihydrolipoyl)lysine + NAD+ <=> Enzyme N6-(lipoyl)lysine + NADH + H+ (R07618, EC 1.8.1.4). Catalysed by dihydrolipoyl dehydrogenase: lpdA.
